One subsystem of Enterobacter-Hormaechei (paromita98/RECONSTRUCTION-OF-GENOME-SCALE-METABOLIC-MODEL), a genome-scale metabolic model of Enterobacter hormaechei: 8 reactions and 5 genes.

reaction | equation | compartment | EC | gene rule | PMID
(S)-malate:NAD+ oxidoreductase | NAD + L-Malate <-> H+ + NADH + Oxaloacetate | cytosol | 1.1.1.37 | NZ_CP035385_1_4297730_4296855 | -
L-Aspartate:2-oxoglutarate aminotransferase | 2-Oxoglutarate + L-Aspartate <-> L-Glutamate + Oxaloacetate | cytosol | 2.6.1.1 | NZ_CP035385_1_1581564_1580377 or NZ_CP035385_1_326841_328031 | -
L-Phenylalanine:2-oxoglutarate aminotransferase | 2-Oxoglutarate + L-Phenylalanine <-> L-Glutamate + Phenylpyruvate | cytosol | 2.6.1.57 | NZ_CP035385_1_1581564_1580377 or NZ_CP035385_1_326841_328031 | -
L-Tyrosine:2-oxoglutarate aminotransferase | 2-Oxoglutarate + L-Tyrosine <-> L-Glutamate + p-hydroxyphenylpyruvate | cytosol | 2.6.1.57 | NZ_CP035385_1_1581564_1580377 or NZ_CP035385_1_326841_328031 | -
L-Cysteine:2-oxoglutarate aminotransferase | 2-Oxoglutarate + L-Cysteine <-> L-Glutamate + Mercaptopyruvate | cytosol | 2.6.1.3 | NZ_CP035385_1_1581564_1580377 or NZ_CP035385_1_326841_328031 | -
L-Cysteate:2-oxoglutarate aminotransferase | 2-Oxoglutarate + L-Cysteate <-> L-Glutamate + 3-Sulfopyruvate | cytosol | 2.6.1.1 | NZ_CP035385_1_1581564_1580377 or NZ_CP035385_1_326841_328031 | -
3-Sulfino-L-alanine:2-oxoglutarate aminotransferase | 2-Oxoglutarate + 3-Sulfinoalanine <-> L-Glutamate + 3-Sulfinopyruvate | cytosol | 2.6.1.1 | NZ_CP035385_1_1581564_1580377 or NZ_CP035385_1_326841_328031 | -
L-erythro-4-Hydroxyglutamate:2-oxoglutarate aminotransferase | 2-Oxoglutarate + (2S,4R)-2-amino-4-hydroxypentanedioate <-> L-Glutamate + (2R)-2-hydroxy-4-oxopentanedioate | cytosol | 2.6.1.1 | NZ_CP035385_1_1581564_1580377 or NZ_CP035385_1_326841_328031 or NZ_CP035385_1_4185673_4184906 or NZ_CP035385_1_587005_586262 | -

Genes: NZ_CP035385_1_4297730_4296855, NZ_CP035385_1_1581564_1580377, NZ_CP035385_1_326841_328031, NZ_CP035385_1_4185673_4184906, NZ_CP035385_1_587005_586262

Subsystem: L-aspartate degradation II